C4 photosynthetic carbon assimilation cycle, PEPCK type in Akkermansia muciniphila
Subsystem of Generated by homology with MetaCyc database (JunGeng/Microbiota-D3), a genome-scale metabolic model of Akkermansia muciniphila. It holds 3 reactions and 3 genes.

1. alanine aminotransferase;alanine:2-oxoglutarate aminotransferase;alanine transaminase;glutamatemdashpyruvate aminotransferase;L-alanine:2-oxoglutarate aminotransferase, EC 2.6.1.2
   2-oxoglutarate + L-alanine ⇌ L-glutamate + pyruvate  (system)
   Genes: WP_012420624.1

2. aspartate aminotransferase;aspartate transaminase, EC 2.6.1.1
   2-oxoglutarate + L-aspartate ⇌ L-glutamate + oxaloacetate  (system)
   Genes: WP_012419755.1

3. malate dehydrogenase (oxaloacetate-decarboxylating) (NADP+), EC 1.1.1.40
   (S)-malate + NADP+ → CO2 + NADPH + pyruvate  (system)
   Genes: WP_012421129.1